A KEGG organism pathway
Organism: Nocardia nova (Prokaryotes > Bacteria > Actinomycetota > Nocardia)
Genes are placed on KEGG's reference pathway by orthology. The organism may not use every step.

Reaction sequence 1 (genes listed for only part of it):
1) trans-Cinnamate => cis-3-(3-Carboxyethenyl)-3,5-cyclohexadiene-1,2-diol. trans-Cinnamate + Oxygen + NADH + H+ <=> cis-3-(3-Carboxyethenyl)-3,5-cyclohexadiene-1,2-diol + NAD+ (R06783, EC 1.14.12.19). Catalysed by 3-phenylpropionate/trans-cinnamate dioxygenase ferredoxin reductase component: NONO_c29040, NONO_c33120, NONO_c46210, NONO_c50110, NONO_c61150; 3-phenylpropionate/trans-cinnamate dioxygenase subunit alpha: NONO_c29020; 3-phenylpropionate/trans-cinnamate dioxygenase ferredoxin component: NONO_c29030.
2) cis-3-(3-Carboxyethenyl)-3,5-cyclohexadiene-1,2-diol => trans-2,3-Dihydroxycinnamate. cis-3-(3-Carboxyethenyl)-3,5-cyclohexadiene-1,2-diol + NAD+ <=> trans-2,3-Dihydroxycinnamate + NADH + H+ (R06785, EC 1.3.1.87). Catalysed by 2,3-dihydroxy-2,3-dihydrophenylpropionate dehydrogenase: NONO_c29070.
3) From the substrate of step 1: trans-Cinnamate => trans-3-Hydroxycinnamate. Reaction R06781. No gene is listed for this step.
4) trans-3-Hydroxycinnamate => trans-2,3-Dihydroxycinnamate. trans-3-Hydroxycinnamate + Oxygen + NADH + H+ <=> trans-2,3-Dihydroxycinnamate + H2O + NAD+ (R06787, EC 1.14.13.127). Catalysed by 3-(3-hydroxy-phenyl)propionate hydroxylase: NONO_c37030, NONO_c50130.
5) trans-2,3-Dihydroxycinnamate => 2-Hydroxy-6-ketononatrienedioate. trans-2,3-Dihydroxycinnamate + Oxygen <=> 2-Hydroxy-6-ketononatrienedioate (R06788, EC 1.13.11.16). Catalysed by 2,3-dihydroxyphenylpropionate 1,2-dioxygenase: NONO_c29000.
6) 2-Hydroxy-6-ketononatrienedioate => 2-Hydroxy-2,4-pentadienoate. 2-Hydroxy-6-ketononatrienedioate + H2O <=> 2-Hydroxy-2,4-pentadienoate + Fumarate (R06789, EC 3.7.1.14). Catalysed by 2-hydroxy-6-oxonona-2,4-dienedioate hydrolase: NONO_c41670.
7) 2-Hydroxy-2,4-pentadienoate => 4-Hydroxy-2-oxopentanoate. 2-Hydroxy-2,4-pentadienoate + H2O <=> 4-Hydroxy-2-oxopentanoate (R02601, EC 4.2.1.80). Catalysed by 2-keto-4-pentenoate hydratase: NONO_c04920, NONO_c35080, mhpD (NONO_c51380), NONO_c62060.
8) 4-Hydroxy-2-oxopentanoate => Acetaldehyde. Acetaldehyde + Pyruvate <=> 4-Hydroxy-2-oxopentanoate (R00750, EC 4.1.3.39). Catalysed by 4-hydroxy 2-oxovalerate aldolase: NONO_c04940, NONO_c35100, mhpE (NONO_c51400).
9) Acetaldehyde => Acetyl-CoA. Acetaldehyde + CoA + NAD+ <=> Acetyl-CoA + NADH + H+ (R00228, EC 1.2.1.10). Catalysed by acetaldehyde dehydrogenase: NONO_c04930, NONO_c35090, mhpF (NONO_c51390).

Reaction sequence 2 (genes listed for only part of it):
1) Catechol => 2-Hydroxymuconate semialdehyde. Catechol + Oxygen <=> 2-Hydroxymuconate semialdehyde (R00816, EC 1.13.11.2). Catalysed by catechol 2,3-dioxygenase: NONO_c50160; catechol 2,3-dioxygenase: NONO_c44050.
2) 2-Hydroxymuconate semialdehyde => 2-Hydroxymuconate. 2-Hydroxymuconate semialdehyde + NAD+ + H2O <=> 2-Hydroxymuconate + NADH + H+ (R02762, EC 1.2.1.85). Catalysed by aminomuconate-semialdehyde/2-hydroxymuconate-6-semialdehyde dehydrogenase: NONO_c62070.
3) 2-Hydroxymuconate => gamma-Oxalocrotonate. Reaction R03966. No gene is listed for this step.
4) gamma-Oxalocrotonate => 2-Hydroxy-2,4-pentadienoate. gamma-Oxalocrotonate <=> 2-Hydroxy-2,4-pentadienoate + CO2 (R02602, EC 4.1.1.77). Catalysed by 2-oxo-3-hexenedioate decarboxylase: NONO_c62050.
5) 2-Hydroxy-2,4-pentadienoate => 4-Hydroxy-2-oxopentanoate. Reaction R02601 (NONO_c04920, NONO_c35080, mhpD, NONO_c62060), as in step 7 of reaction sequence 1.
6) 4-Hydroxy-2-oxopentanoate => Pyruvate + Acetaldehyde. Reaction R00750 (NONO_c04940, NONO_c35100, mhpE), as in step 8 of reaction sequence 1.
7) Acetaldehyde => Acetyl-CoA. Reaction R00228 (NONO_c04930, NONO_c35090, mhpF), as in step 9 of reaction sequence 1.
8) New starting compound: 4-Methylcatechol => 2-Hydroxy-5-methyl-cis,cis-muconic semialdehyde. 4-Methylcatechol + Oxygen <=> 2-Hydroxy-5-methyl-cis,cis-muconic semialdehyde (R05295, EC 1.13.11.2). Catalysed by catechol 2,3-dioxygenase: NONO_c50160; catechol 2,3-dioxygenase: NONO_c44050.
9) 2-Hydroxy-5-methyl-cis,cis-muconic semialdehyde => 2-Hydroxy-5-methyl-cis,cis-muconate. 2-Hydroxy-5-methyl-cis,cis-muconic semialdehyde + NAD+ + H2O <=> 2-Hydroxy-5-methyl-cis,cis-muconate + NADH + H+ (R05353, EC 1.2.1.85). Catalysed by aminomuconate-semialdehyde/2-hydroxymuconate-6-semialdehyde dehydrogenase: NONO_c62070.
10) 2-Hydroxy-5-methyl-cis,cis-muconate => 2-Oxo-5-methyl-cis-muconate. Reaction R05389. No gene is listed for this step.
11) 2-Oxo-5-methyl-cis-muconate => 2-Hydroxy-cis-hex-2,4-dienoate. 2-Oxo-5-methyl-cis-muconate <=> 2-Hydroxy-cis-hex-2,4-dienoate + CO2 (R05374, EC 4.1.1.77). Catalysed by 2-oxo-3-hexenedioate decarboxylase: NONO_c62050.
12) 2-Hydroxy-cis-hex-2,4-dienoate => 4-Hydroxy-2-oxohexanoic acid. Reaction R05864. No gene is listed for this step.
13) 4-Hydroxy-2-oxohexanoic acid => Pyruvate + Propanal. Reaction R05298. No gene is listed for this step.
14) Propanal => Propanoyl-CoA. Reaction R09097. No gene is listed for this step.

Further reactions:
  4-Methylbenzyl alcohol => p-Tolualdehyde. 4-Methylbenzyl alcohol + NAD+ <=> p-Tolualdehyde + NADH + H+ (R05282, EC 1.1.1.90). Catalysed by aryl-alcohol dehydrogenase: NONO_c38240, NONO_c46470.
  2-Methylbenzyl alcohol => 2-Methylbenzaldehyde. 2-Methylbenzyl alcohol + NAD+ <=> 2-Methylbenzaldehyde + NADH + H+ (R05348, EC 1.1.1.90). Catalysed by aryl-alcohol dehydrogenase: NONO_c38240, NONO_c46470.
  3-Methylbenzyl alcohol => 3-Methylbenzaldehyde. 3-Methylbenzyl alcohol + NAD+ <=> 3-Methylbenzaldehyde + NADH + H+ (R05347, EC 1.1.1.90). Catalysed by aryl-alcohol dehydrogenase: NONO_c38240, NONO_c46470.
  2-Oxo-2,3-dihydrofuran-5-acetate => 3-Oxoadipate. 2-Oxo-2,3-dihydrofuran-5-acetate + H2O <=> 3-Oxoadipate (R02991, EC 3.1.1.24). Catalysed by 3-oxoadipate enol-lactonase: NONO_c10280.
  Benzyl alcohol => Benzaldehyde. Benzyl alcohol + NAD+ <=> Benzaldehyde + NADH + H+ (R01763, EC 1.1.1.90). Catalysed by aryl-alcohol dehydrogenase: NONO_c38240, NONO_c46470.
  2-Hydroxycyclohexane-1-carbonyl-CoA => 2-Oxocyclohexane-1-carbonyl-CoA. 2-Hydroxycyclohexane-1-carbonyl-CoA + NAD+ <=> 2-Oxocyclohexane-1-carbonyl-CoA + NADH + H+ (R05582, EC 1.1.1.-). Catalysed by 2-hydroxycyclohexanecarboxyl-CoA dehydrogenase: NONO_c06760, NONO_c27080, fabG7 (NONO_c27140), NONO_c29810, NONO_c42120, NONO_c50470.
  Succinate + 2-Hydroxy-2,4-pentadienoate => 2-Hydroxy-6-oxonona-2,4-diene-1,9-dioate. 2-Hydroxy-2,4-pentadienoate + Succinate <=> 2-Hydroxy-6-oxonona-2,4-diene-1,9-dioate + H2O (R02603, EC 3.7.1.14). Catalysed by 2-hydroxy-6-oxonona-2,4-dienedioate hydrolase: NONO_c41670.
  2-Carboxy-2,5-dihydro-5-oxofuran-2-acetate => 2-Oxo-2,3-dihydrofuran-5-acetate. 2-Carboxy-2,5-dihydro-5-oxofuran-2-acetate <=> 2-Oxo-2,3-dihydrofuran-5-acetate + CO2 (R03470, EC 4.1.1.44). Catalysed by 4-carboxymuconolactone decarboxylase: NONO_c03430, NONO_c43130, NONO_c52620.
  2,3-Dihydroxytoluene => 2-Hydroxy-6-keto-2,4-heptadienoate. 2,3-Dihydroxytoluene + Oxygen <=> 2-Hydroxy-6-keto-2,4-heptadienoate (R04089, EC 1.13.11.2). Catalysed by catechol 2,3-dioxygenase: NONO_c50160; catechol 2,3-dioxygenase: NONO_c44050.
  Cyclohexanone => epsilon-Caprolactone. Cyclohexanone + Oxygen + NADPH + H+ <=> epsilon-Caprolactone + NADP+ + H2O (R02231, EC 1.14.13.22). Catalysed by cyclohexanone monooxygenase: NONO_c42820.
  epsilon-Caprolactone => 6-Hydroxyhexanoic acid. epsilon-Caprolactone + H2O <=> 6-Hydroxyhexanoic acid (R03751, EC 3.1.1.83). Catalysed by epsilon-lactone hydrolase: bah (NONO_c26760), NONO_c63960, NONO_c69320.
  3,4-Dihydroxy-9,10-secoandrosta-1,3,5(10)-triene-9,17-dione => 3-Hydroxy-5,9,17-trioxo-4,5:9,10-disecoandrosta-1(10),2-dien-4-oate. 3,4-Dihydroxy-9,10-secoandrosta-1,3,5(10)-triene-9,17-dione + Oxygen <=> 3-Hydroxy-5,9,17-trioxo-4,5:9,10-disecoandrosta-1(10),2-dien-4-oate (R04597, EC 1.13.11.25). Catalysed by 3,4-dihydroxy-9,10-secoandrosta-1,3,5(10)-triene-9,17-dione 4,5-dioxygenase: hsaC1 (NONO_c05030), NONO_c44720, hsaC2 (NONO_c58760).
  3-Hydroxy-5,9,17-trioxo-4,5:9,10-disecoandrosta-1(10),2-dien-4-oate => 3-[(3aS,4S,7aS)-7a-Methyl-1,5-dioxo-octahydro-1H-inden-4-yl]propanoate. 3-Hydroxy-5,9,17-trioxo-4,5:9,10-disecoandrosta-1(10),2-dien-4-oate + H2O <=> 3-[(3aS,4S,7aS)-7a-Methyl-1,5-dioxo-octahydro-1H-inden-4-yl]propanoate + (2Z,4Z)-2-Hydroxyhexa-2,4-dienoate (R09883, EC 3.7.1.17). Catalysed by 4,5:9,10-diseco-3-hydroxy-5,9,17-trioxoandrosta-1(10),2-diene-4-oate hydrolase: hsaD (NONO_c05020), NONO_c29060, NONO_c37010.
  3-Vinylcatechol => 2-Hydroxy-6-oxoocta-2,4,7-trienoate. 3-Vinylcatechol + Oxygen <=> 2-Hydroxy-6-oxoocta-2,4,7-trienoate (R05404, EC 1.13.11.2). Catalysed by catechol 2,3-dioxygenase: NONO_c50160; catechol 2,3-dioxygenase: NONO_c44050.
  (4R,7R)-4-Isopropenyl-7-methyl-2-oxo-oxepanone => (3R)-6-Hydroxy-3-isopropenyl-heptanoate. (4R,7R)-4-Isopropenyl-7-methyl-2-oxo-oxepanone + H2O <=> (3R)-6-Hydroxy-3-isopropenyl-heptanoate (R06390, EC 3.1.1.83). Catalysed by epsilon-lactone hydrolase: bah, NONO_c63960, NONO_c69320.
  3-(3-Hydroxyphenyl)propanoic acid => 3-(2,3-Dihydroxyphenyl)propanoate. 3-(3-Hydroxyphenyl)propanoic acid + Oxygen + NADH + H+ <=> 3-(2,3-Dihydroxyphenyl)propanoate + H2O + NAD+ (R06786, EC 1.14.13.127). Catalysed by 3-(3-hydroxy-phenyl)propionate hydroxylase: NONO_c37030, NONO_c50130.
  3-(2,3-Dihydroxyphenyl)propanoate => 2-Hydroxy-6-oxonona-2,4-diene-1,9-dioate. 3-(2,3-Dihydroxyphenyl)propanoate + Oxygen <=> 2-Hydroxy-6-oxonona-2,4-diene-1,9-dioate (R04376, EC 1.13.11.16). Catalysed by 2,3-dihydroxyphenylpropionate 1,2-dioxygenase: NONO_c29000.
  Phenylpropanoate => cis-3-(Carboxy-ethyl)-3,5-cyclo-hexadiene-1,2-diol. Phenylpropanoate + Oxygen + NADH + H+ <=> cis-3-(Carboxy-ethyl)-3,5-cyclo-hexadiene-1,2-diol + NAD+ (R06782, EC 1.14.12.19). Catalysed by 3-phenylpropionate/trans-cinnamate dioxygenase ferredoxin reductase component: NONO_c29040, NONO_c33120, NONO_c46210, NONO_c50110, NONO_c61150; 3-phenylpropionate/trans-cinnamate dioxygenase subunit alpha: NONO_c29020; 3-phenylpropionate/trans-cinnamate dioxygenase ferredoxin component: NONO_c29030.
  cis-3-(Carboxy-ethyl)-3,5-cyclo-hexadiene-1,2-diol => 3-(2,3-Dihydroxyphenyl)propanoate. cis-3-(Carboxy-ethyl)-3,5-cyclo-hexadiene-1,2-diol + NAD+ <=> 3-(2,3-Dihydroxyphenyl)propanoate + NADH + H+ (R06784, EC 1.3.1.87). Catalysed by 2,3-dihydroxy-2,3-dihydrophenylpropionate dehydrogenase: NONO_c29070.
  1-Hydroxymethylnaphthalene => 1-Naphthaldehyde. 1-Hydroxymethylnaphthalene + NAD+ <=> 1-Naphthaldehyde + NADH + H+ (R06917, EC 1.1.1.1). Catalysed by S-(hydroxymethyl)glutathione dehydrogenase / alcohol dehydrogenase: NONO_c18250, NONO_c61490; alcohol dehydrogenase, propanol-preferring: NONO_c14340, NONO_c20190, NONO_c31650.
  (2-Naphthyl)methanol => 2-Naphthaldehyde. (2-Naphthyl)methanol + NAD+ <=> 2-Naphthaldehyde + NADH + H+ (R06927, EC 1.1.1.1). Catalysed by S-(hydroxymethyl)glutathione dehydrogenase / alcohol dehydrogenase: NONO_c18250, NONO_c61490; alcohol dehydrogenase, propanol-preferring: NONO_c14340, NONO_c20190, NONO_c31650.

This pathway is Degradation of aromatic compounds - Nocardia nova.
KEGG pathway nno01220
Class: Pathway map

Modules complete in this genome:
  Trans-cinnamate degradation, trans-cinnamate => acetyl-CoA (M00545)
